AGORA2 Escherichia coli MS 200 1: Peptide metabolism
Organism: Escherichia coli MS 200 1
18 reactions and 9 genes.

- L-alanyl-L-aspartate + Water <-> L-alanine + L-aspartate in the cytosol. Hydrolysis of L-alanyl-L-aspartate (EC 3.4.11.23), encoded by (HMPREF9553_RS11340 or WP_001018194.1) or HMPREF9553_RS08590 or HMPREF9553_RS00685 or HMPREF9553_RS13150 or HMPREF9553_RS06960 or HMPREF9553_RS06435 or HMPREF9553_RS00130 or (HMPREF9553_RS06435 or HMPREF9553_RS05740).
- L-alanyl-L-glutamine + Water <-> L-alanine + L-glutamine in the cytosol. Hydrolysis of L-alanyl-L-glutamine (EC 3.4.11.23), encoded by (HMPREF9553_RS11340 or WP_001018194.1) or HMPREF9553_RS08590 or HMPREF9553_RS00685 or HMPREF9553_RS13150 or HMPREF9553_RS06960 or HMPREF9553_RS06435 or HMPREF9553_RS00130 or (HMPREF9553_RS06435 or HMPREF9553_RS05740).
- L-alanyl-L-glutamate + Water <-> L-alanine + L-glutamate in the cytosol. Hydrolysis of L-alanyl-L-glutamate (EC 3.4.11.23), encoded by (WP_001018194.1 or HMPREF9553_RS11340) or HMPREF9553_RS08590 or HMPREF9553_RS00685 or HMPREF9553_RS13150 or HMPREF9553_RS06960 or HMPREF9553_RS06435 or HMPREF9553_RS00130 or (HMPREF9553_RS06435 or HMPREF9553_RS05740).
- L-alanylglycine + Water <-> L-alanine + Glycine in the cytosol. Hydrolysis of L-alanylglycine (EC 3.4.11.23), encoded by (HMPREF9553_RS11340 or WP_001018194.1) or HMPREF9553_RS08590 or HMPREF9553_RS00685 or HMPREF9553_RS13150 or HMPREF9553_RS06960 or HMPREF9553_RS06435 or HMPREF9553_RS00130 or (HMPREF9553_RS06435 or HMPREF9553_RS05740).
- L-alanyl-L-histidine + Water <-> L-alanine + L-histidine in the cytosol. Hydrolysis of L-alanyl-L-histidine (EC 3.4.11.23), encoded by (HMPREF9553_RS11340 or WP_001018194.1) or HMPREF9553_RS08590 or HMPREF9553_RS00685 or HMPREF9553_RS13150 or HMPREF9553_RS06960 or HMPREF9553_RS06435 or HMPREF9553_RS00130 or (HMPREF9553_RS05740 or HMPREF9553_RS06435).
- L-alanyl-L-leucine + Water <-> L-alanine + L-leucine in the cytosol. Hydrolysis of L-alanyl-L-leucine (EC 3.4.11.23), encoded by (WP_001018194.1 or HMPREF9553_RS11340) or HMPREF9553_RS08590 or HMPREF9553_RS00685 or HMPREF9553_RS13150 or HMPREF9553_RS06960 or HMPREF9553_RS06435 or HMPREF9553_RS00130 or (HMPREF9553_RS05740 or HMPREF9553_RS06435).
- L-alanyl-L-threonine + Water <-> L-alanine + L-threonine in the cytosol. Hydrolysis of L-alanyl-L-threonine (EC 3.4.11.23), encoded by (HMPREF9553_RS11340 or WP_001018194.1) or HMPREF9553_RS08590 or HMPREF9553_RS00685 or HMPREF9553_RS13150 or HMPREF9553_RS06960 or HMPREF9553_RS06435 or HMPREF9553_RS00130 or (HMPREF9553_RS05740 or HMPREF9553_RS06435).
- Water + L-methionyl-L-alanine <-> L-alanine + L-methionine in the cytosol. Hydrolysis of L-methionyl-L-alanine (EC 3.4.11.23), encoded by (HMPREF9553_RS11340 or WP_001018194.1) or HMPREF9553_RS08590 or HMPREF9553_RS00685 or HMPREF9553_RS13150 or HMPREF9553_RS06960 or HMPREF9553_RS06435 or HMPREF9553_RS00130 or (HMPREF9553_RS05740 or HMPREF9553_RS06435).
- Glycyl-L-methionine + Water <-> Glycine + L-methionine in the cytosol. Hydrolysis of Glycyl-L-methionine (EC 3.4.11.23), encoded by (HMPREF9553_RS11340 or WP_001018194.1) or HMPREF9553_RS08590 or HMPREF9553_RS00685 or HMPREF9553_RS13150 or HMPREF9553_RS06960 or HMPREF9553_RS06435 or HMPREF9553_RS00130 or (HMPREF9553_RS05740 or HMPREF9553_RS06435).
- Glycyl-L-asparagine + Water <-> L-asparagine + Glycine in the cytosol. Hydrolysis of Glycyl-L-asparagine (EC 3.4.11.23), encoded by (WP_001018194.1 or HMPREF9553_RS11340) or HMPREF9553_RS08590 or HMPREF9553_RS00685 or HMPREF9553_RS13150 or HMPREF9553_RS06960 or HMPREF9553_RS06435 or HMPREF9553_RS00130 or (HMPREF9553_RS06435 or HMPREF9553_RS05740).
- Glycyl-L-aspartate + Water <-> L-aspartate + Glycine in the cytosol. Hydrolysis of Glycyl-L-aspartate (EC 3.4.11.23), encoded by (WP_001018194.1 or HMPREF9553_RS11340) or HMPREF9553_RS08590 or HMPREF9553_RS00685 or HMPREF9553_RS13150 or HMPREF9553_RS06960 or HMPREF9553_RS06435 or HMPREF9553_RS00130 or (HMPREF9553_RS06435 or HMPREF9553_RS05740).
- Glycyl-L-glutamine + Water <-> L-glutamine + Glycine in the cytosol. Hydrolysis of Glycyl-L-glutamine (EC 3.4.11.23), encoded by (WP_001018194.1 or HMPREF9553_RS11340) or HMPREF9553_RS08590 or HMPREF9553_RS00685 or HMPREF9553_RS13150 or HMPREF9553_RS06960 or HMPREF9553_RS06435 or HMPREF9553_RS00130 or (HMPREF9553_RS06435 or HMPREF9553_RS05740).
- Glycyl-L-glutamate + Water <-> L-glutamate + Glycine in the cytosol. Hydrolysis of Glycyl-L-glutamate (EC 3.4.11.23), encoded by (HMPREF9553_RS11340 or WP_001018194.1) or HMPREF9553_RS08590 or HMPREF9553_RS00685 or HMPREF9553_RS13150 or HMPREF9553_RS06960 or HMPREF9553_RS06435 or HMPREF9553_RS00130 or (HMPREF9553_RS05740 or HMPREF9553_RS06435).
- Glycylleucine + Water <-> Glycine + L-leucine in the cytosol. Hydrolysis of Glycylleucine (EC 3.4.11.2), encoded by (WP_001018194.1 or HMPREF9553_RS11340) or HMPREF9553_RS08590 or HMPREF9553_RS00685 or HMPREF9553_RS13150 or HMPREF9553_RS06960 or HMPREF9553_RS06435 or HMPREF9553_RS00130 or (HMPREF9553_RS06435 or HMPREF9553_RS05740).
- Glycylphenylalanine + Water <-> Glycine + L-phenylalanine in the cytosol. Hydrolysis of Glycylphenylalanine (EC 3.4.11.2), encoded by (WP_001018194.1 or HMPREF9553_RS11340) or HMPREF9553_RS08590 or HMPREF9553_RS00685 or HMPREF9553_RS13150 or HMPREF9553_RS06960 or HMPREF9553_RS06435 or HMPREF9553_RS00130 or (HMPREF9553_RS06435 or HMPREF9553_RS05740).
- Glycylproline + Water <-> Glycine + L-proline in the cytosol. Hydrolysis of Prolylglycine (EC 3.4.13.18), encoded by (WP_001018194.1 or HMPREF9553_RS11340) or HMPREF9553_RS08590 or HMPREF9553_RS00685 or HMPREF9553_RS13150 or HMPREF9553_RS06960 or HMPREF9553_RS06435 or HMPREF9553_RS00130 or (HMPREF9553_RS06435 or HMPREF9553_RS05740).
- Glycyl-L-tyrosine + Water <-> Glycine + L-tyrosine in the cytosol. Hydrolysis of Glycyl-L-tyrosine (EC 3.4.11.23), encoded by (WP_001018194.1 or HMPREF9553_RS11340) or HMPREF9553_RS08590 or HMPREF9553_RS00685 or HMPREF9553_RS13150 or HMPREF9553_RS06960 or HMPREF9553_RS06435 or HMPREF9553_RS00130 or (HMPREF9553_RS05740 or HMPREF9553_RS06435).
- Gly-Cys + Water -> L-cysteine + Glycine in the cytosol. Gly-Cys aminopeptidase, encoded by (HMPREF9553_RS11340 or WP_001018194.1) or HMPREF9553_RS08590 or HMPREF9553_RS00685 or HMPREF9553_RS13150 or HMPREF9553_RS06960 or HMPREF9553_RS06435 or HMPREF9553_RS00130 or (HMPREF9553_RS06435 or HMPREF9553_RS05740).

Genes: HMPREF9553_RS11340, WP_001018194.1, HMPREF9553_RS08590, HMPREF9553_RS00685, HMPREF9553_RS13150, HMPREF9553_RS06960, HMPREF9553_RS06435, HMPREF9553_RS00130, HMPREF9553_RS05740